reductive monocarboxylic acid cycle in an organism or community that the file does not name
Subsystem of Rectum.out.p_ctg.gfa.seq.fa.len.circular.fa.137 (ParkinsonLab/ChickenGIT_modeling), a genome-scale metabolic model of an organism or community that the file does not name. It holds 3 reactions and 2 genes.

1. propanoyl-CoA:formate C-propanoyltransferase, EC 2.3.1.54
   CoA + 2-Oxobutyrate -> Formate + Propionyl-CoA  (cytosol)
   Genes: Rectum_out_p_ctg_gfa_seq_fa_len_circular_296568_298766

2. Acetyl-CoA:formate C-acetyltransferase, EC 2.3.1.54
   Pyruvate + CoA -> Acetyl-CoA + Formate  (cytosol)
   Genes: Rectum_out_p_ctg_gfa_seq_fa_len_circular_296568_298766

3. pyruvate ferredoxin oxidoreductase, EC 1.2.7.1
   H+ + Acetyl-CoA + CO2 + 2 Reducedferredoxin <-> Pyruvate + CoA + 2 Oxidizedferredoxin  (cytosol)
   Genes: Rectum_out_p_ctg_gfa_seq_fa_len_circular_137463_133918